Pathway: Metabolic pathways - Xanthomonas fragariae (part 2 of 7)
KEGG pathway xfr01100
Organism: Xanthomonas fragariae (Prokaryotes > Bacteria > other Gammaproteobacteria > Xanthomonas)
The steps and any description are KEGG's general ones. This genome's genes are matched to them by orthology.

[Valine/isoleucine biosynthesis, pyruvate => valine / 2-oxobutanoate => isoleucine (module M00019, complete in this genome)]
(5) 3-Methyl-2-oxobutanoic acid <=> L-Valine. L-Valine + 2-Oxoglutarate <=> 3-Methyl-2-oxobutanoic acid + L-Glutamate (R01214, EC 2.6.1.42). Catalysed by branched-chain amino acid aminotransferase: BER92_04955.
(6) New starting compound: 2-Oxobutanoate <=> (S)-2-Aceto-2-hydroxybutanoate. Pyruvate + 2-Oxobutanoate <=> (S)-2-Aceto-2-hydroxybutanoate + CO2 (R08648, EC 2.2.1.6). Catalysed by acetolactate synthase I/II/III large subunit: BER92_03335; acetolactate synthase II small subunit: BER92_03330.
(7) (S)-2-Aceto-2-hydroxybutanoate <=> (R)-3-Hydroxy-3-methyl-2-oxopentanoate (R05069, EC 1.1.1.86). Catalysed by ketol-acid reductoisomerase: BER92_03340.
(8) (R)-3-Hydroxy-3-methyl-2-oxopentanoate => (R)-2,3-Dihydroxy-3-methylpentanoate. (R)-2,3-Dihydroxy-3-methylpentanoate + NADP+ <=> (R)-3-Hydroxy-3-methyl-2-oxopentanoate + NADPH + H+ (R05068, EC 1.1.1.86). Catalysed by ketol-acid reductoisomerase: BER92_03340.
(9) (R)-2,3-Dihydroxy-3-methylpentanoate <=> (S)-3-Methyl-2-oxopentanoic acid. (R)-2,3-Dihydroxy-3-methylpentanoate <=> (S)-3-Methyl-2-oxopentanoic acid + H2O (R05070, EC 4.2.1.9). Catalysed by dihydroxy-acid dehydratase: BER92_16430.
(10) (S)-3-Methyl-2-oxopentanoic acid <=> L-Isoleucine. L-Isoleucine + 2-Oxoglutarate <=> (S)-3-Methyl-2-oxopentanoic acid + L-Glutamate (R02199, EC 2.6.1.42). Catalysed by branched-chain amino acid aminotransferase: BER92_04955.

[Histidine biosynthesis, PRPP => histidine (module M00026, complete in this genome)]
(1) 5-Phospho-alpha-D-ribose 1-diphosphate <=> 1-(5-Phospho-D-ribosyl)-ATP. 1-(5-Phospho-D-ribosyl)-ATP + Diphosphate <=> ATP + 5-Phospho-alpha-D-ribose 1-diphosphate (R01071, EC 2.4.2.17). Catalysed by ATP phosphoribosyltransferase: BER92_09200.
(2) 1-(5-Phospho-D-ribosyl)-ATP <=> Phosphoribosyl-AMP. 1-(5-Phospho-D-ribosyl)-ATP + H2O <=> Phosphoribosyl-AMP + Diphosphate (R04035, EC 3.6.1.31). Catalysed by phosphoribosyl-AMP cyclohydrolase / phosphoribosyl-ATP pyrophosphohydrolase: BER92_09235.
(3) Phosphoribosyl-AMP <=> 5-(5-Phospho-D-ribosylaminoformimino)-1-(5-phosphoribosyl)-imidazole-4-carboxamide. Phosphoribosyl-AMP + H2O <=> 5-(5-Phospho-D-ribosylaminoformimino)-1-(5-phosphoribosyl)-imidazole-4-carboxamide (R04037, EC 3.5.4.19). Catalysed by phosphoribosyl-AMP cyclohydrolase / phosphoribosyl-ATP pyrophosphohydrolase: BER92_09235.
(4) 5-(5-Phospho-D-ribosylaminoformimino)-1-(5-phosphoribosyl)-imidazole-4-carboxamide <=> N-(5'-Phospho-D-1'-ribulosylformimino)-5-amino-1-(5''-phospho-D-ribosyl)-4-imidazolecarboxamide (R04640, EC 5.3.1.16). Catalysed by phosphoribosylformimino-5-aminoimidazole carboxamide ribotide isomerase: BER92_09225.
(5) N-(5'-Phospho-D-1'-ribulosylformimino)-5-amino-1-(5''-phospho-D-ribosyl)-4-imidazolecarboxamide <=> D-erythro-1-(Imidazol-4-yl)glycerol 3-phosphate. N-(5'-Phospho-D-1'-ribulosylformimino)-5-amino-1-(5''-phospho-D-ribosyl)-4-imidazolecarboxamide + L-Glutamine <=> D-erythro-1-(Imidazol-4-yl)glycerol 3-phosphate + 1-(5'-Phosphoribosyl)-5-amino-4-imidazolecarboxamide + L-Glutamate (R04558, EC 4.3.2.10). Catalysed by imidazole glycerol-phosphate synthase subunit HisF: BER92_09230; imidazole glycerol-phosphate synthase subunit HisH: BER92_09220.
(6) D-erythro-1-(Imidazol-4-yl)glycerol 3-phosphate <=> 3-(Imidazol-4-yl)-2-oxopropyl phosphate. D-erythro-1-(Imidazol-4-yl)glycerol 3-phosphate <=> 3-(Imidazol-4-yl)-2-oxopropyl phosphate + H2O (R03457, EC 4.2.1.19). Catalysed by imidazoleglycerol-phosphate dehydratase / histidinol-phosphatase: BER92_09215.
(7) 3-(Imidazol-4-yl)-2-oxopropyl phosphate <=> L-Histidinol phosphate. L-Histidinol phosphate + 2-Oxoglutarate <=> 3-(Imidazol-4-yl)-2-oxopropyl phosphate + L-Glutamate (R03243, EC 2.6.1.9). Catalysed by histidinol-phosphate aminotransferase: BER92_09210.
(8) L-Histidinol phosphate <=> L-Histidinol. L-Histidinol phosphate + H2O <=> L-Histidinol + Orthophosphate (R03013, EC 3.1.3.15). Catalysed by imidazoleglycerol-phosphate dehydratase / histidinol-phosphatase: BER92_09215.
(9) L-Histidinol <=> L-Histidinal. L-Histidinol + NAD+ <=> L-Histidinal + NADH + H+ (R03012, EC 1.1.1.23). Catalysed by histidinol dehydrogenase: BER92_09205.
(10) L-Histidinal <=> L-Histidine. L-Histidinal + H2O + NAD+ <=> L-Histidine + NADH + H+ (R01163, EC 1.1.1.23). Catalysed by histidinol dehydrogenase: BER92_09205.

[Glycolysis (Embden-Meyerhof pathway), glucose => pyruvate (module M00001, complete in this genome)]
(1) alpha-D-Glucose <=> alpha-D-Glucose 6-phosphate. ATP + alpha-D-Glucose <=> ADP + alpha-D-Glucose 6-phosphate (R01786, EC 2.7.1.2). Catalysed by glucokinase: BER92_11590, BER92_13745.
(2) alpha-D-Glucose 6-phosphate <=> D-Fructose 6-phosphate. Reaction R13199 (BER92_10820), as in step 9 of module M00004.
(3) D-Fructose 6-phosphate <=> D-Fructose 1,6-bisphosphate. ATP + D-Fructose 6-phosphate <=> ADP + D-Fructose 1,6-bisphosphate (R00756, EC 2.7.1.11). Catalysed by ATP-dependent phosphofructokinase / diphosphate-dependent phosphofructokinase: BER92_03420.
(4) D-Fructose 1,6-bisphosphate <=> Glycerone phosphate + D-Glyceraldehyde 3-phosphate (R01068, EC 4.1.2.13). Catalysed by fructose-bisphosphate aldolase, class I: BER92_16780.
(5) Glycerone phosphate <=> D-Glyceraldehyde 3-phosphate. D-Glyceraldehyde 3-phosphate <=> Glycerone phosphate (R01015, EC 5.3.1.1). Catalysed by triosephosphate isomerase (TIM): BER92_07225.
(6) D-Glyceraldehyde 3-phosphate <=> 3-Phospho-D-glyceroyl phosphate. D-Glyceraldehyde 3-phosphate + Orthophosphate + NAD+ <=> 3-Phospho-D-glyceroyl phosphate + NADH + H+ (R01061, EC 1.2.1.12). Catalysed by glyceraldehyde 3-phosphate dehydrogenase (phosphorylating): BER92_16890.
(7) 3-Phospho-D-glyceroyl phosphate <=> 3-Phospho-D-glycerate. ATP + 3-Phospho-D-glycerate <=> ADP + 3-Phospho-D-glyceroyl phosphate (R01512, EC 2.7.2.3). Catalysed by phosphoglycerate kinase: BER92_16795.
(8) 3-Phospho-D-glycerate <=> 2-Phospho-D-glycerate. 2-Phospho-D-glycerate <=> 3-Phospho-D-glycerate (R01518, EC 5.4.2.11). Catalysed by 2,3-bisphosphoglycerate-dependent phosphoglycerate mutase: gpmA (BER92_13280).
(9) 2-Phospho-D-glycerate <=> Phosphoenolpyruvate. 2-Phospho-D-glycerate <=> Phosphoenolpyruvate + H2O (R00658, EC 4.2.1.11). Catalysed by enolase 1/2/3: BER92_08745.
(10) Phosphoenolpyruvate <=> Pyruvate. ATP + Pyruvate <=> ADP + Phosphoenolpyruvate (R00200, EC 2.7.1.40). Catalysed by pyruvate kinase: BER92_16785.

[Lysine biosynthesis, succinyl-DAP pathway, aspartate => lysine (module M00016, complete in this genome)]
(1) L-Aspartate <=> 4-Phospho-L-aspartate. ATP + L-Aspartate <=> ADP + 4-Phospho-L-aspartate (R00480, EC 2.7.2.4). Catalysed by bifunctional aspartokinase / homoserine dehydrogenase 1: BER92_10610; bifunctional diaminopimelate decarboxylase / aspartate kinase: BER92_13390.
(2) 4-Phospho-L-aspartate <=> L-Aspartate 4-semialdehyde. L-Aspartate 4-semialdehyde + Orthophosphate + NADP+ <=> 4-Phospho-L-aspartate + NADPH + H+ (R02291, EC 1.2.1.11). Catalysed by aspartate-semialdehyde dehydrogenase: BER92_08590.
(3) L-Aspartate 4-semialdehyde <=> (2S,4S)-4-Hydroxy-2,3,4,5-tetrahydrodipicolinate. L-Aspartate 4-semialdehyde + Pyruvate <=> (2S,4S)-4-Hydroxy-2,3,4,5-tetrahydrodipicolinate + H2O (R10147, EC 4.3.3.7). Catalysed by 4-hydroxy-tetrahydrodipicolinate synthase: BER92_10960.
(4) (2S,4S)-4-Hydroxy-2,3,4,5-tetrahydrodipicolinate <=> 2,3,4,5-Tetrahydrodipicolinate. 2,3,4,5-Tetrahydrodipicolinate + NAD+ + H2O <=> (2S,4S)-4-Hydroxy-2,3,4,5-tetrahydrodipicolinate + NADH + H+ (R04198, EC 1.17.1.8). Catalysed by 4-hydroxy-tetrahydrodipicolinate reductase: BER92_09355. Alternatively: 2,3,4,5-Tetrahydrodipicolinate + NADP+ + H2O <=> (2S,4S)-4-Hydroxy-2,3,4,5-tetrahydrodipicolinate + NADPH + H+ (R04199, EC 1.17.1.8). Catalysed by 4-hydroxy-tetrahydrodipicolinate reductase: BER92_09355.
(5) 2,3,4,5-Tetrahydrodipicolinate <=> N-Succinyl-2-L-amino-6-oxoheptanedioate. Succinyl-CoA + 2,3,4,5-Tetrahydrodipicolinate + H2O <=> CoA + N-Succinyl-2-L-amino-6-oxoheptanedioate (R04365, EC 2.3.1.117). Catalysed by 2,3,4,5-tetrahydropyridine-2,6-dicarboxylate N-succinyltransferase: BER92_06485.
(6) N-Succinyl-2-L-amino-6-oxoheptanedioate <=> N-Succinyl-LL-2,6-diaminoheptanedioate. N-Succinyl-LL-2,6-diaminoheptanedioate + 2-Oxoglutarate <=> N-Succinyl-2-L-amino-6-oxoheptanedioate + L-Glutamate (R04475, EC 2.6.1.17). Catalysed by acetylornithine/N-succinyldiaminopimelate aminotransferase: BER92_03475.
(7) N-Succinyl-LL-2,6-diaminoheptanedioate <=> LL-2,6-Diaminoheptanedioate. N-Succinyl-LL-2,6-diaminoheptanedioate + H2O <=> Succinate + LL-2,6-Diaminoheptanedioate (R02734, EC 3.5.1.18). Catalysed by succinyl-diaminopimelate desuccinylase: BER92_06495.
(8) LL-2,6-Diaminoheptanedioate <=> meso-2,6-Diaminoheptanedioate (R02735, EC 5.1.1.7). Catalysed by diaminopimelate epimerase: BER92_02670.
(9) meso-2,6-Diaminoheptanedioate <=> L-Lysine. meso-2,6-Diaminoheptanedioate <=> L-Lysine + CO2 (R00451, EC 4.1.1.20). Catalysed by bifunctional diaminopimelate decarboxylase / aspartate kinase: BER92_13390.

[Heme biosynthesis, plants and bacteria, glutamate => heme (module M00121, complete in this genome)]
(1) L-Glutamate <=> L-Glutamyl-tRNA(Glu). tRNA(Glu) + L-Glutamate + ATP <=> L-Glutamyl-tRNA(Glu) + Diphosphate + AMP (R05578, EC 6.1.1.17). Catalysed by glutamyl-tRNA synthetase: BER92_13195.
(2) L-Glutamyl-tRNA(Glu) <=> (S)-4-Amino-5-oxopentanoate. L-Glutamyl-tRNA(Glu) + NADPH + H+ <=> (S)-4-Amino-5-oxopentanoate + tRNA(Glu) + NADP+ (R04109, EC 1.2.1.70). Catalysed by glutamyl-tRNA reductase: BER92_05030.
(3) (S)-4-Amino-5-oxopentanoate <=> 5-Aminolevulinate. 5-Aminolevulinate <=> (S)-4-Amino-5-oxopentanoate (R02272, EC 5.4.3.8). Catalysed by glutamate-1-semialdehyde 2,1-aminomutase: BER92_03480.
(4) 5-Aminolevulinate <=> Porphobilinogen. 2 5-Aminolevulinate <=> Porphobilinogen + 2 H2O (R00036, EC 4.2.1.24). Catalysed by porphobilinogen synthase: BER92_18545.
(5) Porphobilinogen <=> Hydroxymethylbilane. 4 Porphobilinogen + H2O <=> Hydroxymethylbilane + 4 Ammonia (R00084, EC 2.5.1.61). Catalysed by hydroxymethylbilane synthase: BER92_02615.
(6) Hydroxymethylbilane <=> Uroporphyrinogen III. Hydroxymethylbilane <=> Uroporphyrinogen III + H2O (R03165, EC 4.2.1.75). Catalysed by uroporphyrinogen-III synthase: BER92_02065.
(7) Uroporphyrinogen III <=> Coproporphyrinogen III. Uroporphyrinogen III <=> Coproporphyrinogen III + 4 CO2 (R03197, EC 4.1.1.37). Catalysed by uroporphyrinogen decarboxylase: BER92_14695.
(8) Coproporphyrinogen III <=> Protoporphyrinogen IX. Coproporphyrinogen III + Oxygen <=> Protoporphyrinogen IX + 2 CO2 + 2 H2O (R03220, EC 1.3.3.3). Catalysed by coproporphyrinogen III oxidase: BER92_01645.
(9) Protoporphyrinogen IX <=> Protoporphyrin. Protoporphyrinogen IX + 3 Acceptor <=> Protoporphyrin + 3 Reduced acceptor (R12605, EC 1.3.99.-). Catalysed by protoporphyrinogen IX oxidase: BER92_06350.
(10) Protoporphyrin <=> Heme. Protoporphyrin + Fe2+ <=> Heme + 2 H+ (R00310, EC 4.98.1.1). Catalysed by protoporphyrin/coproporphyrin ferrochelatase: BER92_18970.

[Riboflavin biosynthesis, plants and bacteria, GTP => riboflavin/FMN/FAD (module M00125, complete in this genome)]
(1) GTP <=> 2,5-Diamino-6-(5-phospho-D-ribosylamino)pyrimidin-4(3H)-one. GTP + 4 H2O <=> Formate + 2,5-Diamino-6-(5-phospho-D-ribosylamino)pyrimidin-4(3H)-one + 2 Orthophosphate (R00425, EC 3.5.4.25). Catalysed by GTP cyclohydrolase II: BER92_00945; 3,4-dihydroxy 2-butanone 4-phosphate synthase / GTP cyclohydrolase II: BER92_02375.
(2) 2,5-Diamino-6-(5-phospho-D-ribosylamino)pyrimidin-4(3H)-one <=> 5-Amino-6-(5'-phosphoribosylamino)uracil. 2,5-Diamino-6-(5-phospho-D-ribosylamino)pyrimidin-4(3H)-one + H2O <=> 5-Amino-6-(5'-phosphoribosylamino)uracil + Ammonia (R03459, EC 3.5.4.26). Catalysed by diaminohydroxyphosphoribosylaminopyrimidine deaminase / 5-amino-6-(5-phosphoribosylamino)uracil reductase: BER92_04495.
(3) 5-Amino-6-(5'-phosphoribosylamino)uracil <=> 5-Amino-6-(5'-phospho-D-ribitylamino)uracil. 5-Amino-6-(5'-phospho-D-ribitylamino)uracil + NADP+ <=> 5-Amino-6-(5'-phosphoribosylamino)uracil + NADPH + H+ (R03458, EC 1.1.1.193). Catalysed by diaminohydroxyphosphoribosylaminopyrimidine deaminase / 5-amino-6-(5-phosphoribosylamino)uracil reductase: BER92_04495.
(4) 5-Amino-6-(5'-phospho-D-ribitylamino)uracil <=> 5-Amino-6-(1-D-ribitylamino)uracil. 5-Amino-6-(5'-phospho-D-ribitylamino)uracil + H2O <=> 5-Amino-6-(1-D-ribitylamino)uracil + Orthophosphate (R07280, EC 3.1.3.104). Catalysed by FMN hydrolase / 5-amino-6-(5-phospho-D-ribitylamino)uracil phosphatase: BER92_01405.
(5) New starting compound: D-Ribulose 5-phosphate <=> L-3,4-Dihydroxybutan-2-one 4-phosphate. D-Ribulose 5-phosphate <=> L-3,4-Dihydroxybutan-2-one 4-phosphate + Formate (R07281, EC 4.1.99.12). Catalysed by 3,4-dihydroxy 2-butanone 4-phosphate synthase / GTP cyclohydrolase II: BER92_02375.
(6) 5-Amino-6-(1-D-ribitylamino)uracil + L-3,4-Dihydroxybutan-2-one 4-phosphate <=> 6,7-Dimethyl-8-(D-ribityl)lumazine. 5-Amino-6-(1-D-ribitylamino)uracil + L-3,4-Dihydroxybutan-2-one 4-phosphate <=> 6,7-Dimethyl-8-(D-ribityl)lumazine + 2 H2O + Orthophosphate (R04457, EC 2.5.1.78). Catalysed by 6,7-dimethyl-8-ribityllumazine synthase: BER92_02380.
(7) 6,7-Dimethyl-8-(D-ribityl)lumazine <=> Riboflavin. 2 6,7-Dimethyl-8-(D-ribityl)lumazine <=> Riboflavin + 5-Amino-6-(1-D-ribitylamino)uracil (R00066, EC 2.5.1.9). Catalysed by riboflavin synthase: BER92_02370.
(8) Riboflavin <=> FMN. ATP + Riboflavin <=> ADP + FMN (R00549, EC 2.7.1.26). Catalysed by riboflavin kinase / FMN adenylyltransferase: BER92_14835.
(9) FMN <=> FAD. ATP + FMN <=> Diphosphate + FAD (R00161, EC 2.7.7.2). Catalysed by riboflavin kinase / FMN adenylyltransferase: BER92_14835.

[Methionine salvage pathway (module M00034, complete in this genome)]
(1) L-Methionine <=> S-Adenosyl-L-methionine. Orthophosphate + Diphosphate + S-Adenosyl-L-methionine <=> ATP + L-Methionine + H2O (R00177, EC 2.5.1.6). Catalysed by S-adenosylmethionine synthetase: BER92_04580.
(2) S-Adenosyl-L-methionine <=> S-Adenosylmethioninamine. S-Adenosyl-L-methionine + H+ <=> S-Adenosylmethioninamine + CO2 (R00178, EC 4.1.1.50). Catalysed by S-adenosylmethionine decarboxylase: BER92_17955.
(3) S-Adenosylmethioninamine <=> 5'-Methylthioadenosine. S-Adenosylmethioninamine + Putrescine <=> 5'-Methylthioadenosine + Spermidine (R01920, EC 2.5.1.16). Catalysed by spermidine synthase: BER92_01615.
(4) 5'-Methylthioadenosine <=> 5-Methylthio-D-ribose. Reaction R01401. No gene is listed for this step.
(5) 5-Methylthio-D-ribose <=> S-Methyl-5-thio-D-ribose 1-phosphate. Reaction R04143. No gene is listed for this step.
* Alternative to steps 4-5: 5'-Methylthioadenosine <=> S-Methyl-5-thio-D-ribose 1-phosphate. 5'-Methylthioadenosine + Orthophosphate <=> Adenine + S-Methyl-5-thio-D-ribose 1-phosphate (R01402, EC 2.4.2.28). Catalysed by purine-nucleoside/S-methyl-5'-thioadenosine phosphorylase / adenosine deaminase: BER92_03960.
(6) S-Methyl-5-thio-D-ribose 1-phosphate <=> S-Methyl-5-thio-D-ribulose 1-phosphate (R04420, EC 5.3.1.23). Catalysed by methylthioribose-1-phosphate isomerase: BER92_08490.
(7) S-Methyl-5-thio-D-ribulose 1-phosphate <=> 2,3-Diketo-5-methylthiopentyl-1-phosphate. S-Methyl-5-thio-D-ribulose 1-phosphate <=> 2,3-Diketo-5-methylthiopentyl-1-phosphate + H2O (R07392, EC 4.2.1.109). Catalysed by methylthioribulose-1-phosphate dehydratase: BER92_09270.
(8) 2,3-Diketo-5-methylthiopentyl-1-phosphate <=> 2-Hydroxy-3-keto-5-methylthiopentenyl-1-phosphate. Reaction R07393. No gene is listed for this step.
(9) 2-Hydroxy-3-keto-5-methylthiopentenyl-1-phosphate <=> 1,2-Dihydroxy-5-(methylthio)pent-1-en-3-one. Reaction R07394. No gene is listed for this step.
* Alternative to steps 8-9: 2,3-Diketo-5-methylthiopentyl-1-phosphate <=> 1,2-Dihydroxy-5-(methylthio)pent-1-en-3-one. 2,3-Diketo-5-methylthiopentyl-1-phosphate + H2O <=> 1,2-Dihydroxy-5-(methylthio)pent-1-en-3-one + Orthophosphate (R07395, EC 3.1.3.77). Catalysed by enolase-phosphatase E1: BER92_09260.
(10) 1,2-Dihydroxy-5-(methylthio)pent-1-en-3-one <=> 4-Methylthio-2-oxobutanoic acid. 1,2-Dihydroxy-5-(methylthio)pent-1-en-3-one + Oxygen <=> 4-Methylthio-2-oxobutanoic acid + Formate (R07364, EC 1.13.11.54). Catalysed by 1,2-dihydroxy-3-keto-5-methylthiopentene dioxygenase: BER92_09265.
(11) 4-Methylthio-2-oxobutanoic acid <=> L-Methionine. 4-Methylthio-2-oxobutanoic acid + L-Glutamate <=> L-Methionine + 2-Oxoglutarate (R07396, EC 2.6.1.57). Catalysed by aromatic-amino-acid transaminase: BER92_01975.

[Leucine degradation, leucine => acetoacetate + acetyl-CoA (module M00036, complete in this genome)]
(1) L-Leucine <=> 4-Methyl-2-oxopentanoate. L-Leucine + 2-Oxoglutarate <=> 4-Methyl-2-oxopentanoate + L-Glutamate (R01090, EC 2.6.1.42). Catalysed by branched-chain amino acid aminotransferase: BER92_04955.
(2) 4-Methyl-2-oxopentanoate + Enzyme N6-(lipoyl)lysine => [Dihydrolipoyllysine-residue (2-methylpropanoyl)transferase] S-(3-methylbutanoyl)dihydrolipoyllysine. 4-Methyl-2-oxopentanoate + Thiamin diphosphate <=> 3-Methyl-1-hydroxybutyl-ThPP + CO2 (R07601, EC 1.2.4.4). Catalysed by 2-oxoisovalerate dehydrogenase E1 component subunit alpha: BER92_00535; 2-oxoisovalerate dehydrogenase E1 component subunit beta: BER92_00530. Then: 3-Methyl-1-hydroxybutyl-ThPP + Enzyme N6-(lipoyl)lysine <=> [Dihydrolipoyllysine-residue (2-methylpropanoyl)transferase] S-(3-methylbutanoyl)dihydrolipoyllysine + Thiamin diphosphate (R07602, EC 1.2.4.4). Catalysed by 2-oxoisovalerate dehydrogenase E1 component subunit alpha: BER92_00535; 2-oxoisovalerate dehydrogenase E1 component subunit beta: BER92_00530.
(3) [Dihydrolipoyllysine-residue (2-methylpropanoyl)transferase] S-(3-methylbutanoyl)dihydrolipoyllysine <=> 3-Methylbutanoyl-CoA + Enzyme N6-(dihydrolipoyl)lysine. 3-Methylbutanoyl-CoA + Enzyme N6-(dihydrolipoyl)lysine <=> CoA + [Dihydrolipoyllysine-residue (2-methylpropanoyl)transferase] S-(3-methylbutanoyl)dihydrolipoyllysine (R04097, EC 2.3.1.168). Catalysed by 2-oxoisovalerate dehydrogenase E2 component (dihydrolipoyl transacylase): BER92_00520.
(4) Enzyme N6-(dihydrolipoyl)lysine <=> Enzyme N6-(lipoyl)lysine. Reaction R07618 (BER92_08035, BER92_15940), as in step 6 of module M00009.
(5) From the product of step 3: 3-Methylbutanoyl-CoA <=> 3-Methylcrotonyl-CoA. 3-Methylbutanoyl-CoA + FAD <=> 3-Methylcrotonyl-CoA + FADH2 (R04095, EC 1.3.8.4). Catalysed by isovaleryl-CoA dehydrogenase: BER92_16630.
(6) 3-Methylcrotonyl-CoA <=> 3-Methylglutaconyl-CoA. ATP + 3-Methylcrotonyl-CoA + HCO3- <=> ADP + Orthophosphate + 3-Methylglutaconyl-CoA (R04138, EC 6.4.1.4). Catalysed by 3-methylcrotonyl-CoA carboxylase alpha subunit: BER92_16640; 3-methylcrotonyl-CoA carboxylase beta subunit: BER92_16635.
(7) 3-Methylglutaconyl-CoA <=> (S)-3-Hydroxy-3-methylglutaryl-CoA. (S)-3-Hydroxy-3-methylglutaryl-CoA <=> 3-Methylglutaconyl-CoA + H2O (R02085, EC 4.2.1.18). Catalysed by methylglutaconyl-CoA hydratase: BER92_09325.
(8) (S)-3-Hydroxy-3-methylglutaryl-CoA <=> Acetoacetate. (S)-3-Hydroxy-3-methylglutaryl-CoA <=> Acetyl-CoA + Acetoacetate (R01360, EC 4.1.3.4). Catalysed by hydroxymethylglutaryl-CoA lyase: BER92_09320.

[Deoxyribonucleotide biosynthesis, ADP/GDP/CDP/UDP => dATP/dGTP/dCTP/dUTP (module M00053, complete in this genome)]
(1) ADP <=> dADP. dADP + Thioredoxin disulfide + H2O <=> Thioredoxin + ADP (R02017, EC 1.17.4.1). Catalysed by ribonucleoside-diphosphate reductase alpha chain: BER92_01805; ribonucleoside-diphosphate reductase beta chain: BER92_01810.
(2) dADP <=> dATP. ATP + dADP <=> ADP + dATP (R01137, EC 2.7.4.6). Catalysed by nucleoside-diphosphate kinase: BER92_10095.
(3) New starting compound: GDP <=> dGDP. dGDP + Thioredoxin disulfide + H2O <=> GDP + Thioredoxin (R02019, EC 1.17.4.1). Catalysed by ribonucleoside-diphosphate reductase alpha chain: BER92_01805; ribonucleoside-diphosphate reductase beta chain: BER92_01810.
(4) dGDP <=> dGTP. ATP + dGDP <=> ADP + dGTP (R01857, EC 2.7.4.6). Catalysed by nucleoside-diphosphate kinase: BER92_10095.
(5) New starting compound: CDP <=> dCDP. dCDP + Thioredoxin disulfide + H2O <=> Thioredoxin + CDP (R02024, EC 1.17.4.1). Catalysed by ribonucleoside-diphosphate reductase alpha chain: BER92_01805; ribonucleoside-diphosphate reductase beta chain: BER92_01810.
(6) dCDP <=> dCTP. ATP + dCDP <=> ADP + dCTP (R02326, EC 2.7.4.6). Catalysed by nucleoside-diphosphate kinase: BER92_10095.
(7) New starting compound: UDP <=> dUDP. dUDP + Thioredoxin disulfide + H2O <=> Thioredoxin + UDP (R02018, EC 1.17.4.1). Catalysed by ribonucleoside-diphosphate reductase alpha chain: BER92_01805; ribonucleoside-diphosphate reductase beta chain: BER92_01810.
(8) dUDP <=> dUTP. ATP + dUDP <=> ADP + dUTP (R02331, EC 2.7.4.6). Catalysed by nucleoside-diphosphate kinase: BER92_10095.

[Siroheme biosynthesis, glutamyl-tRNA => siroheme (module M00846, complete in this genome)]
(1) L-Glutamyl-tRNA(Glu) <=> (S)-4-Amino-5-oxopentanoate. Reaction R04109 (BER92_05030), as in step 2 of module M00121.
(2) (S)-4-Amino-5-oxopentanoate <=> 5-Aminolevulinate. Reaction R02272 (BER92_03480), as in step 3 of module M00121.
(3) 5-Aminolevulinate <=> Porphobilinogen. Reaction R00036 (BER92_18545), as in step 4 of module M00121.
(4) Porphobilinogen <=> Hydroxymethylbilane. Reaction R00084 (BER92_02615), as in step 5 of module M00121.
(5) Hydroxymethylbilane <=> Uroporphyrinogen III. Reaction R03165 (BER92_02065), as in step 6 of module M00121.
(6) Uroporphyrinogen III <=> Precorrin 2. 2 S-Adenosyl-L-methionine + Uroporphyrinogen III <=> 2 S-Adenosyl-L-homocysteine + Precorrin 2 (R03194, EC 2.1.1.107). Catalysed by uroporphyrin-III C-methyltransferase / precorrin-2 dehydrogenase / sirohydrochlorin ferrochelatase: BER92_16765; uroporphyrin-III C-methyltransferase: BER92_02060.
(7) Precorrin 2 <=> Sirohydrochlorin. Precorrin 2 + NAD+ <=> Sirohydrochlorin + NADH + H+ (R03947, EC 1.3.1.76). Catalysed by uroporphyrin-III C-methyltransferase / precorrin-2 dehydrogenase / sirohydrochlorin ferrochelatase: BER92_16765; precorrin-2 dehydrogenase: BER92_10020.
(8) Sirohydrochlorin <=> Siroheme. Siroheme + 2 H+ <=> Fe2+ + Sirohydrochlorin (R02864, EC 4.99.1.4). Catalysed by uroporphyrin-III C-methyltransferase / precorrin-2 dehydrogenase / sirohydrochlorin ferrochelatase: BER92_16765.

[Arginine biosynthesis, glutamate => acetylcitrulline => arginine (module M00845, complete in this genome)]
(1) L-Glutamate <=> N-Acetyl-L-glutamate. Acetyl-CoA + L-Glutamate <=> CoA + N-Acetyl-L-glutamate (R00259, EC 2.3.1.1). Catalysed by bifunctional N-acetylglutamate synthase/kinase: BER92_11875.
(2) N-Acetyl-L-glutamate <=> N-Acetyl-L-glutamate 5-phosphate. ATP + N-Acetyl-L-glutamate <=> ADP + N-Acetyl-L-glutamate 5-phosphate (R02649, EC 2.7.2.8). Catalysed by bifunctional N-acetylglutamate synthase/kinase: BER92_11875.
(3) N-Acetyl-L-glutamate 5-phosphate <=> N-Acetyl-L-glutamate 5-semialdehyde. N-Acetyl-L-glutamate 5-semialdehyde + Orthophosphate + NADP+ <=> N-Acetyl-L-glutamate 5-phosphate + NADPH + H+ (R03443, EC 1.2.1.38). Catalysed by N-acetyl-gamma-glutamyl-phosphate reductase: BER92_11865.
(4) N-Acetyl-L-glutamate 5-semialdehyde <=> N-Acetylornithine. N-Acetylornithine + 2-Oxoglutarate <=> N-Acetyl-L-glutamate 5-semialdehyde + L-Glutamate (R02283, EC 2.6.1.11). Catalysed by acetylornithine/N-succinyldiaminopimelate aminotransferase: BER92_03475.
(5) N-Acetylornithine + Carbamoyl phosphate <=> N-Acetyl-L-citrulline. Carbamoyl phosphate + N-Acetylornithine <=> Orthophosphate + N-Acetyl-L-citrulline (R07245, EC 2.1.3.9). Catalysed by N-acetylornithine carbamoyltransferase: BER92_11890.
(6) N-Acetyl-L-citrulline <=> L-Citrulline. N-Acetyl-L-citrulline + H2O <=> Acetate + L-Citrulline (R09107, EC 3.5.1.16). Catalysed by acetylornithine deacetylase: BER92_11880.
(7) L-Citrulline + L-Aspartate <=> N-(L-Arginino)succinate. ATP + L-Citrulline + L-Aspartate <=> AMP + Diphosphate + N-(L-Arginino)succinate (R01954, EC 6.3.4.5). Catalysed by argininosuccinate synthase: BER92_11885.
(8) N-(L-Arginino)succinate <=> L-Arginine + Fumarate. N-(L-Arginino)succinate <=> Fumarate + L-Arginine (R01086, EC 4.3.2.1). Catalysed by argininosuccinate lyase: BER92_11860.

[PreQ1 biosynthesis, GTP => 7-Aminomethyl-7-deazaguanine (module M00988, complete in this genome)]
(1) GTP <=> Formamidopyrimidine nucleoside triphosphate. Reaction R00428 (BER92_19125), as in step 1 of module M00126.
(2) Formamidopyrimidine nucleoside triphosphate <=> 2,5-Diaminopyrimidine nucleoside triphosphate. Reaction R05046 (BER92_19125), as in step 2 of module M00126.
(3) 2,5-Diaminopyrimidine nucleoside triphosphate <=> 2,5-Diamino-6-(5'-triphosphoryl-3',4'-trihydroxy-2'-oxopentyl)-amino-4-oxopyrimidine. Reaction R05048 (BER92_19125), as in step 3 of module M00126.
(4) 2,5-Diamino-6-(5'-triphosphoryl-3',4'-trihydroxy-2'-oxopentyl)-amino-4-oxopyrimidine <=> 7,8-Dihydroneopterin 3'-triphosphate. Reaction R04639 (BER92_19125), as in step 4 of module M00126.
(5) 7,8-Dihydroneopterin 3'-triphosphate <=> 6-Carboxy-5,6,7,8-tetrahydropterin. 7,8-Dihydroneopterin 3'-triphosphate + H2O <=> 6-Carboxy-5,6,7,8-tetrahydropterin + Acetaldehyde + Triphosphate (R09959, EC 4.1.2.50). Catalysed by 6-pyruvoyltetrahydropterin/6-carboxytetrahydropterin synthase: BER92_15745.
(6) 6-Carboxy-5,6,7,8-tetrahydropterin <=> 7-Carboxy-7-carbaguanine. 6-Carboxy-5,6,7,8-tetrahydropterin <=> 7-Carboxy-7-carbaguanine + Ammonia (R10002, EC 4.3.99.3). Catalysed by 7-carboxy-7-deazaguanine synthase: BER92_14420.
(7) 7-Carboxy-7-carbaguanine <=> 7-Cyano-7-carbaguanine. 2 ATP + Ammonia + 7-Carboxy-7-carbaguanine <=> 2 AMP + 2 Diphosphate + 7-Cyano-7-carbaguanine (R09978, EC 6.3.4.20). Catalysed by 7-cyano-7-deazaguanine synthase: BER92_04055.
(8) 7-Cyano-7-carbaguanine <=> 7-Aminomethyl-7-carbaguanine. 7-Aminomethyl-7-carbaguanine + 2 NADP+ <=> 7-Cyano-7-carbaguanine + 2 NADPH + 2 H+ (R07605, EC 1.7.1.13). Catalysed by 7-cyano-7-deazaguanine reductase: BER92_00280.

[Methylcitrate cycle (module M00982, complete in this genome)]
(1) Oxaloacetate + Propanoyl-CoA <=> 2-Methylcitrate. 2-Methylcitrate + CoA <=> Propanoyl-CoA + Oxaloacetate + H2O (R00931, EC 2.3.3.5). Catalysed by 2-methylcitrate synthase: BER92_13935.
(2) 2-Methylcitrate <=> 2-Methyl-trans-aconitate. 2-Methylcitrate <=> 2-Methyl-trans-aconitate + H2O (R11263, EC 4.2.1.117). Catalysed by 2-methylcitrate dehydratase (2-methyl-trans-aconitate forming): BER92_13930.
(3) 2-Methyl-trans-aconitate <=> (Z)-But-2-ene-1,2,3-tricarboxylate (R11264, EC 5.3.3.-). Catalysed by 2-methylaconitate isomerase: BER92_13925.
(4) (Z)-But-2-ene-1,2,3-tricarboxylate <=> (2S,3R)-3-Hydroxybutane-1,2,3-tricarboxylate. (2S,3R)-3-Hydroxybutane-1,2,3-tricarboxylate <=> (Z)-But-2-ene-1,2,3-tricarboxylate + H2O (R04425, EC 4.2.1.99). Catalysed by aconitate hydratase 2 / 2-methylisocitrate dehydratase: BER92_09450; aconitate hydratase A / 2-methylisocitrate dehydratase: BER92_09435.
(5) (2S,3R)-3-Hydroxybutane-1,2,3-tricarboxylate <=> Succinate. (2S,3R)-3-Hydroxybutane-1,2,3-tricarboxylate <=> Pyruvate + Succinate (R00409, EC 4.1.3.30). Catalysed by methylisocitrate lyase: BER92_13940.
(6) Succinate <=> Fumarate. Reaction R02164 (BER92_11560, BER92_11550, BER92_11570, BER92_11565), as in step 8 of module M00009.
(7) Fumarate <=> (S)-Malate. Reaction R01082 (BER92_06630, aspA), as in step 9 of module M00009.
(8) (S)-Malate <=> Oxaloacetate. Reaction R00342 (BER92_02190), as in step 10 of module M00009.

[Shikimate pathway, phosphoenolpyruvate + erythrose-4P => chorismate (module M00022, complete in this genome)]
(1) Phosphoenolpyruvate + D-Erythrose 4-phosphate <=> 2-Dehydro-3-deoxy-D-arabino-heptonate 7-phosphate. Phosphoenolpyruvate + D-Erythrose 4-phosphate + H2O <=> 2-Dehydro-3-deoxy-D-arabino-heptonate 7-phosphate + Orthophosphate (R01826, EC 2.5.1.54). Catalysed by 3-deoxy-7-phosphoheptulonate synthase: BER92_02160, BER92_17485.
(2) 2-Dehydro-3-deoxy-D-arabino-heptonate 7-phosphate <=> 3-Dehydroquinate. 2-Dehydro-3-deoxy-D-arabino-heptonate 7-phosphate <=> 3-Dehydroquinate + Orthophosphate (R03083, EC 4.2.3.4). Catalysed by 3-dehydroquinate synthase: BER92_14685.
(3) 3-Dehydroquinate <=> 3-Dehydroshikimate. 3-Dehydroquinate <=> 3-Dehydroshikimate + H2O (R03084, EC 4.2.1.10). Catalysed by 3-dehydroquinate dehydratase II: BER92_16255.
(4) 3-Dehydroshikimate <=> Shikimate. Shikimate + NADP+ <=> 3-Dehydroshikimate + NADPH + H+ (R02413, EC 1.1.1.25). Catalysed by shikimate dehydrogenase: BER92_18530.
(5) Shikimate <=> Shikimate 3-phosphate. ATP + Shikimate <=> ADP + Shikimate 3-phosphate (R02412, EC 2.7.1.71). Catalysed by shikimate kinase: aroK (BER92_14680).
(6) Shikimate 3-phosphate <=> 5-O-(1-Carboxyvinyl)-3-phosphoshikimate. Phosphoenolpyruvate + Shikimate 3-phosphate <=> Orthophosphate + 5-O-(1-Carboxyvinyl)-3-phosphoshikimate (R03460, EC 2.5.1.19). Catalysed by 3-phosphoshikimate 1-carboxyvinyltransferase: BER92_12525.
(7) 5-O-(1-Carboxyvinyl)-3-phosphoshikimate <=> Chorismate. 5-O-(1-Carboxyvinyl)-3-phosphoshikimate <=> Chorismate + Orthophosphate (R01714, EC 4.2.3.5). Catalysed by chorismate synthase: BER92_08580.

[UDP-MurNAc biosynthesis, Fru-6P => UDP-MurNAc (module M00995, complete in this genome)]
(1) D-Fructose 6-phosphate <=> D-Glucosamine 6-phosphate. L-Glutamine + D-Fructose 6-phosphate <=> L-Glutamate + D-Glucosamine 6-phosphate (R00768, EC 2.6.1.16). Catalysed by glutamine---fructose-6-phosphate transaminase (isomerizing): BER92_02965, BER92_15850.
(2) D-Glucosamine 6-phosphate <=> alpha-D-Glucosamine 1-phosphate. alpha-D-Glucosamine 1-phosphate <=> D-Glucosamine 6-phosphate (R02060, EC 5.4.2.10). Catalysed by phosphoglucosamine mutase: BER92_07190.
(3) alpha-D-Glucosamine 1-phosphate <=> N-Acetyl-alpha-D-glucosamine 1-phosphate. Acetyl-CoA + alpha-D-Glucosamine 1-phosphate <=> CoA + N-Acetyl-alpha-D-glucosamine 1-phosphate (R05332, EC 2.3.1.157). Catalysed by bifunctional UDP-N-acetylglucosamine pyrophosphorylase / glucosamine-1-phosphate N-acetyltransferase: BER92_15875.
(4) N-Acetyl-alpha-D-glucosamine 1-phosphate <=> UDP-N-acetyl-alpha-D-glucosamine. UTP + N-Acetyl-alpha-D-glucosamine 1-phosphate <=> Diphosphate + UDP-N-acetyl-alpha-D-glucosamine (R00416, EC 2.7.7.23). Catalysed by bifunctional UDP-N-acetylglucosamine pyrophosphorylase / glucosamine-1-phosphate N-acetyltransferase: BER92_15875.
(5) UDP-N-acetyl-alpha-D-glucosamine <=> UDP-N-acetyl-3-(1-carboxyvinyl)-D-glucosamine. Phosphoenolpyruvate + UDP-N-acetyl-alpha-D-glucosamine <=> UDP-N-acetyl-3-(1-carboxyvinyl)-D-glucosamine + Orthophosphate (R00660, EC 2.5.1.7). Catalysed by UDP-N-acetylglucosamine 1-carboxyvinyltransferase: BER92_13635.
(6) UDP-N-acetyl-3-(1-carboxyvinyl)-D-glucosamine <=> UDP-N-acetylmuramate. UDP-N-acetylmuramate + NAD+ <=> UDP-N-acetyl-3-(1-carboxyvinyl)-D-glucosamine + NADH + H+ (R03191, EC 1.3.1.98). Catalysed by UDP-N-acetylmuramate dehydrogenase: BER92_10695. Alternatively: UDP-N-acetylmuramate + NADP+ <=> UDP-N-acetyl-3-(1-carboxyvinyl)-D-glucosamine + NADPH + H+ (R03192, EC 1.3.1.98). Catalysed by UDP-N-acetylmuramate dehydrogenase: BER92_10695.
